# Cardiolipin Biosynthesis CL(18:0/22:6(4Z,7Z,10Z,13Z,16Z,19Z)/18:1(9Z)/18:4(6Z,9Z,12Z,15Z)) (SMP0651560)

Organism: Rattus norvegicus
Category: Metabolite Pathway / Metabolic

## Summary
Cardiolipin (CL) is an important component of the inner mitochondrial membrane where it constitutes about 20% of the total lipid composition. It is essential for the optimal function of numerous enzymes that are involved in mitochondrial energy metabolism (Wikipedia). Cardiolipin biosynthesis occurs mainly in the mitochondria, but there also exists an alternative synthesis route for CDP-diacylglycerol that takes place in the endoplasmic reticulum. This second route may supplement this pathway. All membrane-localized enzymes are coloured dark green in the image. First, dihydroxyacetone phosphate (or glycerone phosphate) from glycolysis is used by the cytosolic enzyme glycerol-3-phosphate dehydrogenase [NAD(+)] to synthesize sn-glycerol 3-phosphate. Second, the mitochondrial outer membrane enzyme glycerol-3-phosphate acyltransferase esterifies an acyl-group to the sn-1 position of sn-glycerol 3-phosphate to form 1-acyl-sn-glycerol 3-phosphate (lysophosphatidic acid or LPA). Third, the enzyme 1-acyl-sn-glycerol-3-phosphate acyltransferase converts LPA into phosphatidic acid (PA or 1,2-diacyl-sn-glycerol 3-phosphate) by esterifying an acyl-group to the sn-2 position of the glycerol backbone. PA is then transferred to the inner mitochondrial membrane to continue cardiolipin synthesis. Fourth, magnesium-dependent phosphatidate cytidylyltransferase catalyzes the conversion of PA into CDP-diacylglycerol. Fifth, CDP-diacylglycerol--glycerol-3-phosphate 3-phosphatidyltransferase synthesizes phosphatidylglycerophosphate (PGP). Sixth, phosphatidylglycerophosphatase and protein-tyrosine phosphatase dephosphorylates PGP to form phosphatidylglycerol (PG). Last, cardiolipin synthase catalyzes the synthesis of cardiolipin by transferring a phosphatidyl group from a second CDP-diacylglycerol to PG. It requires a divalent metal cation cofactor.

## References
PMID 15057822, PMID 22673903, PMID 15489334, PMID 15632090